EMBL GEMs Lagierella massiliensis SIT14: Murein Recycling
Organism: Lagierella massiliensis SIT14
9 reactions and 9 genes.
The model file names no subsystems; reactions are grouped by the subsystem or pathway that their identifiers have in BiGG, VMH, KEGG or MetaCyc, so a group may be only a fragment of its pathway.

1. Murein D,D-endopeptidase (murein3px4p) (periplasm) (MDDEP2pp)
   H2O + Two disacharide linked murein units, tripeptide crosslinked tetrapeptide (A2pm->D-ala) (middle of chain) → Two linked disacharide tetrapeptide and tripeptide murein units (uncrosslinked, middle of chain)  (periplasm)

2. Murein lytic transglycosylase (murein4p3p) (periplasm) (MLTGY2pp)
   Two linked disacharide tetrapeptide and tripeptide murein units (uncrosslinked, middle of chain) → N-Acetyl-D-glucosamine(anhydrous)N-Acetylmuramyl-tripeptide + N-Acetyl-D-glucosamine(anhydrous)N-Acetylmuramyl-tetrapeptide  (periplasm)
   Genes: WP_055078164.1

3. N-Acetyl-D-glucosamine(anhydrous)N-Acetylmuramyl-tripeptide amidase (periplasm) (AGM3PApp)
   N-Acetyl-D-glucosamine(anhydrous)N-Acetylmuramyl-tripeptide + H2O → L-alanine-D-glutamate-meso-2,6-diaminoheptanedioate + N-Acetyl-D-glucosamine(anhydrous)N-Acetylmuramic acid  (periplasm)

4. N-Acetyl-D-glucosamine(anhydrous)N-Acetylmuramyl-tetrapeptide amidase (periplasm) (AGM4PApp)
   N-Acetyl-D-glucosamine(anhydrous)N-Acetylmuramyl-tetrapeptide + H2O → L-alanine-D-glutamate-meso-2,6-diaminoheptanedioate-D-alanine + N-Acetyl-D-glucosamine(anhydrous)N-Acetylmuramic acid  (periplasm)

5. Tetrapeptide (LalaDgluMdapDala) transport via ABC system (periplasm) (4PEPTabcpp)
   ATP [cytosol] + H2O [cytosol] + L-alanine-D-glutamate-meso-2,6-diaminoheptanedioate-D-alanine [periplasm] → L-alanine-D-glutamate-meso-2,6-diaminoheptanedioate-D-alanine [cytosol] + ADP [cytosol] + H+ [cytosol] + Phosphate [cytosol]
   Genes: (WP_055077927.1 and WP_055078334.1 and WP_055078694.1 and WP_055078698.1 and WP_077064964.1) or (WP_055078334.1 and WP_055078696.1 and WP_055078698.1 and WP_055079016.1 and WP_077064964.1)

6. Tetrapeptide L,D-carboxypeptidase (4PCP)
   L-alanine-D-glutamate-meso-2,6-diaminoheptanedioate-D-alanine + H2O → L-alanine-D-glutamate-meso-2,6-diaminoheptanedioate + D-Alanine  (cytosol)

7. L-alanyl-gamma-D-glutamyl-meso-diaminopimelate hydrolase (LADGMDH)
   L-alanine-D-glutamate-meso-2,6-diaminoheptanedioate + H2O → Meso-2,6-Diaminoheptanedioate + L-alanine-D-glutamate  (cytosol)

8. L-alanyl-gamma-glutamate epimerase (ALAGLUE), EC 5.1.1.20
   L-alanine-D-glutamate ⇌ L-alanine-L-glutamate  (cytosol)

9. L-alanyl-gamma-L-glutamate peptidase (LALGP), EC 3.4.13.18
   L-alanine-L-glutamate + H2O → L-Alanine + L-Glutamate  (cytosol)
   Genes: WP_055078494.1